# Phosphatidylethanolamine Biosynthesis PE(22:5(7Z,10Z,13Z,16Z,19Z)/22:2(13Z,16Z)) (SMP0150857, PW152526)

Organism: Bos taurus
Category: Metabolite Pathway / Metabolic
Propagated by homology from SMP0015802

## Reactions among these elements
1. Ethanolamine + Adenosine triphosphate => O-Phosphoethanolamine + Adenosine diphosphate + Hydrogen Ion; enzyme: Choline/ethanolamine kinase
2. Cytidine triphosphate + O-Phosphoethanolamine => Pyrophosphate + CDP-ethanolamine; enzyme: Ethanolamine-phosphate cytidylyltransferase (PCYT2)
3. CDP-ethanolamine + DG(22:5(7Z,10Z,13Z,16Z,19Z)/22:2(13Z,16Z)/0:0) => Cytidine monophosphate + PE(22:5(7Z,10Z,13Z,16Z,19Z)/22:2(13Z,16Z)); enzyme: Choline/ethanolaminephosphotransferase
4. PC(22:5(7Z,10Z,13Z,16Z,19Z)/22:2(13Z,16Z)) + L-Serine => Choline + PS(22:5(7Z,10Z,13Z,16Z,19Z)/22:2(13Z,16Z)); enzyme: Phosphatidylserine synthase
5. PS(22:5(7Z,10Z,13Z,16Z,19Z)/22:2(13Z,16Z)) => PE(22:5(7Z,10Z,13Z,16Z,19Z)/22:2(13Z,16Z)) + Carbon dioxide; enzyme: Phosphatidylserine decarboxylase

## Proteins
Ethanolamine-phosphate cytidylyltransferase (PCYT2, Q5EA75)

## Metabolites
Adenosine diphosphate; Adenosine triphosphate; Carbon dioxide; CDP-ethanolamine; Choline; Cytidine monophosphate; Cytidine triphosphate; DG(22:5(7Z,10Z,13Z,16Z,19Z)/22:2(13Z,16Z)/0:0); Ethanolamine; Hydrogen Ion; L-Serine; O-Phosphoethanolamine; PC(22:5(7Z,10Z,13Z,16Z,19Z)/22:2(13Z,16Z)); PE(22:5(7Z,10Z,13Z,16Z,19Z)/22:2(13Z,16Z)); Phosphatidylcholine; PS(22:5(7Z,10Z,13Z,16Z,19Z)/22:2(13Z,16Z)); Pyrophosphate

## Description
Phosphatidylethanolamines (PE) are a class of phospholipids that incorporate a phosphoric acid headgroup into a diacylglycerol backbone. They are the second most abundant phospholipid in eukaryotic cell membranes, and contrary to phosphatidylcholine, it is concentrated with phosphatidylserine in the cell membrane's inner leaflet. In Homo sapiens, there exist two phosphatidylethanolamine biosynthesis pathways. In the visualization, all enzymes that are dark green in colour are membrane-localized. The first pathway synthesizes phosphatidylethanolamine from ethanolamine via the Kennedy pathway. First, the cytosol-localized enzyme choline/ethanolamine kinase catalyzes the conversion of choline into phosphocholine. Second, choline-phosphate cytidylyltransferase, localized to the endoplasmic reticulum membrane, catalyzes the conversion of phosphocholine to CDP-choline. Last, choline/ethanolaminephosphotransferase catalyzes phosphatidylcholine biosynthesis from CDP-choline. It requires either magnesium or manganese ions as cofactors. Phosphatidylethanolamine is also synthesized from phosphatidylserine at the mitochondrial inner membrane by phosphatidylserine decarboxylase. Phosphatidylserine, itself, is synthesized using a base-exchange reaction with phosphatidylcholine. This reaction is catalyzed by phosphatidylserine synthase which is located in the endoplasmic reticulum membrane.

## References
PMID 19393038, PMID 16305752, PMID 6859873